Reactions with no subsystem in an organism or community that the file does not name
Subsystem of C_perfringens_S107 (behzadk/ParaGEM), a genome-scale metabolic model of an organism or community that the file does not name. It holds 15 reactions and 13 genes.

1. Alcohol dehydrogenase (propanol), EC 1.1.1.202
   NAD+ + 1-Propanol ⇌ H+ + NADH + Propanal  (cytosol)
   Genes: ABG83458_1

2. Alcohol dehydrogenase (butanol) NADP depnedent, EC 1.1.1, 1.1.1.-, 1.1.1.1
   NADP+ + Butanol → Butanal + H+ + NADPH  (cytosol)
   Genes: ABG82357_1

3. Cysteine lyase (nadph)
   L-Cysteine + H+ + NADPH → L-Alanine + Hydrogen sulfide + NADP+  (cytosol)
   Genes: ABG84294_1

4. Biomass reaction
   0.0002165 10-Formyltetrahydrofolate + 0.498716 L-Alanine + 0.0002165 S-Adenosyl-L-methionine + 0.28717 L-Arginine + 0.234029 L-Asparagine + 0.234029 L-Aspartate + 52.5472 ATP + 0.00505328 Calcium + 0.00505328 Chloride + 0.00055921 CoA + 9.70851e-05 Co2+ + 0.129616 CTP + 0.000688333 Cu2+ + 0.0889105 L-Cysteine + 0.0254033 DATP + 0.0262295 DCTP + 0.0262295 DGTP + 0.0254033 DTTP + 0.0002165 FAD + 0.00651927 Fe2+ + 0.00758041 Fe3+ + 0.255489 L-Glutamine + 0.255489 L-Glutamate + 0.59478 Glycine + 0.000970851 Glycerol teichoic acid n45 unlinked unsubstituted + 0.000970851 Glycerol teichoic acid n45 unlinked D ala substituted + 0.000970851 Glycerol teichoic acid n45 unlinked glucose substituted + 0.208826 GTP + 47.1848 H2O + 0.0919765 L-Histidine + 0.28206 L-Isoleucine + 0.189503 Potassium + 0.437399 L-Leucine + 4.85426e-05 Lipoteichoic acid n24 linked glucose substituted + 4.85426e-05 Lipoteichoic acid n24 linked N acetyl D glucosamine + 4.85426e-05 Lipoteichoic acid n24 linked D alanine substituted + 4.85426e-05 Lipoteichoic acid n24 linked unsubstituted + 0.333158 L-Lysine + 0.149206 L-Methionine + 0.00842213 Magnesium + 0.0002165 5,10-Methylenetetrahydrofolate + 0.000670858 Mn2+ + 9.70851e-05 Menaquinol 8 + 0.00177763 NAD+ + 0.00043397 NADP+ + 0.00970851 Peptidoglycan subunit of Bacillus subtilis + 0.179865 L-Phenylalanine + 0.214611 L-Proline + 0.0002165 Pyridoxal 5'-phosphate + 0.0002165 Riboflavin + 0.209502 L-Serine + 0.00421155 Sulfate + 0.0002165 5,6,7,8-Tetrahydrofolate + 0.0002165 Thiamine diphosphate + 0.246292 L-Threonine + 0.0551861 L-Tryptophan + 0.133876 L-Tyrosine + 0.139904 UTP + 0.410827 L-Valine + 0.00033106 Zinc → 52.3774 ADP + 52.3774 H+ + 52.3732 Phosphate + 0.751345 Diphosphate  (cytosol)

5. 3 hydroxyacyl CoA dehydratase  3 hydroxydodecanoyl CoA
   (S)-3-Hydroxydodecanoyl-CoA ⇌ H2O + Trans Dodec 2 enoyl CoA  (cytosol)
   Genes: ABG82849_1

6. NAD(P)H-flavin oxidoreductase, EC 1.5.1.39
   Reduced FMN + NADP+ → FMN + H+ + NADPH  (cytosol)

7. Glutathione peroxidase
   Oxidized glutathione + 2 H2O ⇌ 2 Reduced glutathione + Hydrogen peroxide  (extracellular space)
   Genes: ABG83807_1

8. 3 hydroxyacyl CoA dehydrogenase  acetoacetyl CoA
   Acetoacetyl-CoA + H+ + NADH ⇌ NAD+ + S 3 Hydroxybutyryl CoA  (cytosol)
   Genes: ABG82281_1

9. 3 hydroxyacyl CoA dehydratase  3 hydroxybutanoyl CoA
   S 3 Hydroxybutyryl CoA ⇌ Crotonoyl-CoA + H2O  (cytosol)
   Genes: ABG82849_1

10. 3-ketoacyl-CoA thiolase, EC 2.3.1.9
   3-Oxohexanoyl-CoA + CoA → Acetyl-CoA + Butanoyl-CoA  (cytosol)

11. Pyruvate synthase
   CoA + Pyruvate + Ferredoxin (oxidized form 4:2) ⇌ Acetyl-CoA + CO2 + H+ + Ferredoxin (reduced form 4:2)  (cytosol)
   Genes: ABG84858_1

12. Ferredoxin : nadp reductase
   H+ + NADH + 2 NADP+ + Ferredoxin (reduced form 4:2) → NAD+ + 2 NADPH + Ferredoxin (oxidized form 4:2)  (cytosol)
   Genes: ABG82589_1

13. Oxygen Independent coproporphyrinogen-III oxidase
   2 S-Adenosyl-L-methionine + Coproporphyrinogen III + 2 NADPH + 2 Ferredoxin (oxidized form 4:2) → 2 CO2 + 2 5'-Deoxyadenosine + 2 H+ + 2 L-Methionine + 2 NADP+ + Protoporphyrinogen IX + 2 Ferredoxin (reduced form 4:2)  (cytosol)
   Genes: ABG84658_1

14. Sulfite reductase (ferredoxin dependent)
   8 H+ + Sulfite + 3 Ferredoxin (reduced form 4:2) → 3 H2O + Hydrogen sulfide + 3 Ferredoxin (oxidized form 4:2)  (cytosol)
   Genes: ABG82205_1 and ABG82318_1

15. NADH oxidase, EC 1.6.3.3
   H+ + NADH + O2 → Hydrogen peroxide + NAD+  (cytosol)
   Genes: ABG82796_1 and ABG83602_1